Citrobacter_youngae_Metacyc (JunGeng/Microbiota-D3), a genome-scale metabolic model of Citrobacter youngae: subsystems with one or two reactions (part 4 of 6)

1. N-acetylneuraminate lyase, EC 4.1.3.3
   Neu5Ac ⇌ N-Acetyl-D-mannosamine + pyruvate  (system)
   Genes: WP_124022059.1
Subsystem: N-acetylneuraminate and N-acetylmannosamine degradation II

1. N-acetylneuraminate lyase, EC 4.1.3.3
   Neu5Ac ⇌ N-Acetyl-D-mannosamine + pyruvate  (system)
   Genes: WP_124022059.1
2. N-acetylmannosamine kinase, EC 2.7.1.60
   ATP + N-Acetyl-D-mannosamine → ADP + N-acetyl-D-mannosamine 6-phosphate + H+  (system)
   Genes: WP_115601390.1
Subsystem: N-acetylneuraminate and N-acetylmannosamine degradation I

1. acid phosphatase;purple acid phosphatase;acid phosphatase / phosphotransferase, EC 3.1.3.2
   Orthophosphoric-Monoesters + H2O → Alcohols + phosphate  (system)
   Genes: aphA
Subsystem: phosphate acquisition

1. holo-[acyl-carrier-protein] synthase;4'-phosphopantetheinyl transferase;holo-[acyl carrier protein] synthase;CoA:apo-[acyl-carrier protein]-pantetheinephosphotransferase, EC 2.7.8.7
   Myosin light chain + coenzyme A → adenosine 3',5'-bisphosphate + ACP + H+  (system)
   Genes: acpS or acpT
Subsystem: acyl carrier protein activation

1. holo-[acyl-carrier-protein] synthase;4'-phosphopantetheinyl transferase;holo-[acyl carrier protein] synthase;CoA:apo-[acyl-carrier protein]-pantetheinephosphotransferase, EC 2.7.8.7
   Myosin light chain + coenzyme A → adenosine 3',5'-bisphosphate + ACP + H+  (system)
   Genes: acpS or acpT
2. acyl carrier protein phosphodiesterase, EC 3.1.4.14
   ACP + H2O → Myosin light chain + 4'-phosphopantetheine + H+  (system)
   Genes: acpH
Subsystem: acyl carrier protein metabolism

1. acetyl-CoA C-acetyltransferase;acetoacetyl-CoA thiolase;acetyl-CoA acetyltransferase;acetoacetyl-CoA beta-ketothiolase, EC 2.3.1.9
   2 acetyl-CoA ⇌ acetoacetyl-CoA + coenzyme A  (system)
   Genes: WP_003033912.1 or QRZ63_RS10900 or WP_124021793.1
Subsystem: crotonate fermentation (to acetate and cyclohexane carboxylate)

1. acetyl-CoA C-acetyltransferase;acetoacetyl-CoA thiolase;acetyl-CoA acetyltransferase;acetoacetyl-CoA beta-ketothiolase, EC 2.3.1.9
   2 acetyl-CoA ⇌ acetoacetyl-CoA + coenzyme A  (system)
   Genes: WP_003033912.1 or QRZ63_RS10900 or WP_124021793.1
2. tert-butyl formate deformylase
   tert-butyl formate + H2O → tert-butyl alcohol + formate + H+  (system)
   Genes: WP_124021982.1
   Evidence: PMID 23116604
Subsystem: methyl tert-butyl ether degradation

1. acetyl-CoA C-acetyltransferase;acetoacetyl-CoA thiolase;acetyl-CoA acetyltransferase;acetoacetyl-CoA beta-ketothiolase, EC 2.3.1.9
   2 acetyl-CoA ⇌ acetoacetyl-CoA + coenzyme A  (system)
   Genes: WP_003033912.1 or QRZ63_RS10900 or WP_124021793.1
Subsystem: 2-methylpropene degradation

1. acetyl-CoA C-acetyltransferase;acetoacetyl-CoA thiolase;acetyl-CoA acetyltransferase;acetoacetyl-CoA beta-ketothiolase, EC 2.3.1.9
   2 acetyl-CoA ⇌ acetoacetyl-CoA + coenzyme A  (system)
   Genes: WP_003033912.1 or QRZ63_RS10900 or WP_124021793.1
2. acetoacetyl-CoA reductase;3-hydroxybutyryl-CoA dehydrogenase, EC 1.1.1.36
   acetoacetyl-CoA + NADPH + H+ → (3R)-3-hydroxybutanoyl-CoA + NADP+  (system)
   Genes: WP_124022077.1
   Evidence: PMID 10099235
Subsystem: ethylmalonyl-CoA pathway

1. acetyl-CoA C-acetyltransferase;acetoacetyl-CoA thiolase;acetyl-CoA acetyltransferase;acetoacetyl-CoA beta-ketothiolase, EC 2.3.1.9
   2 acetyl-CoA ⇌ acetoacetyl-CoA + coenzyme A  (system)
   Genes: WP_003033912.1 or QRZ63_RS10900 or WP_124021793.1
Subsystem: glutaryl-CoA degradation

1. acetyl-CoA C-acetyltransferase;acetoacetyl-CoA thiolase;acetyl-CoA acetyltransferase;acetoacetyl-CoA beta-ketothiolase, EC 2.3.1.9
   2 acetyl-CoA ⇌ acetoacetyl-CoA + coenzyme A  (system)
   Genes: WP_003033912.1 or QRZ63_RS10900 or WP_124021793.1
Subsystem: pyruvate fermentation to butanol II (engineered)

1. acetyl-CoA C-acetyltransferase;acetoacetyl-CoA thiolase;acetyl-CoA acetyltransferase;acetoacetyl-CoA beta-ketothiolase, EC 2.3.1.9
   2 acetyl-CoA ⇌ acetoacetyl-CoA + coenzyme A  (system)
   Genes: WP_003033912.1 or QRZ63_RS10900 or WP_124021793.1
Subsystem: isopropanol biosynthesis (engineered)

1. acetyl-CoA C-acetyltransferase;acetoacetyl-CoA thiolase;acetyl-CoA acetyltransferase;acetoacetyl-CoA beta-ketothiolase, EC 2.3.1.9
   2 acetyl-CoA ⇌ acetoacetyl-CoA + coenzyme A  (system)
   Genes: WP_003033912.1 or QRZ63_RS10900 or WP_124021793.1
Subsystem: pyruvate fermentation to hexanol (engineered)

1. acetyl-CoA C-acetyltransferase;acetoacetyl-CoA thiolase;acetyl-CoA acetyltransferase;acetoacetyl-CoA beta-ketothiolase, EC 2.3.1.9
   2 acetyl-CoA ⇌ acetoacetyl-CoA + coenzyme A  (system)
   Genes: WP_003033912.1 or QRZ63_RS10900 or WP_124021793.1
2. acetoacetyl-CoA reductase;3-hydroxybutyryl-CoA dehydrogenase, EC 1.1.1.36
   acetoacetyl-CoA + NADPH + H+ → (3R)-3-hydroxybutanoyl-CoA + NADP+  (system)
   Genes: WP_124022077.1
   Evidence: PMID 10099235
Subsystem: polyhydroxybutanoate biosynthesis

1. acetyl-CoA C-acetyltransferase;acetoacetyl-CoA thiolase;acetyl-CoA acetyltransferase;acetoacetyl-CoA beta-ketothiolase, EC 2.3.1.9
   2 acetyl-CoA ⇌ acetoacetyl-CoA + coenzyme A  (system)
   Genes: WP_003033912.1 or QRZ63_RS10900 or WP_124021793.1
2. acetoacetyl-CoA reductase;3-hydroxybutyryl-CoA dehydrogenase, EC 1.1.1.36
   acetoacetyl-CoA + NADPH + H+ → (3R)-3-hydroxybutanoyl-CoA + NADP+  (system)
   Genes: WP_124022077.1
   Evidence: PMID 10099235
Subsystem: acetyl-CoA fermentation to butanoate II

1. acetyl-CoA C-acetyltransferase;acetoacetyl-CoA thiolase;acetyl-CoA acetyltransferase;acetoacetyl-CoA beta-ketothiolase, EC 2.3.1.9
   2 acetyl-CoA ⇌ acetoacetyl-CoA + coenzyme A  (system)
   Genes: WP_003033912.1 or QRZ63_RS10900 or WP_124021793.1
2. acetoacetyl-CoA transferase;acetate-acetoacetate CoA-transferase, EC 2.8.3.9
   acetoacetate + acetyl-CoA ⇌ acetate + acetoacetyl-CoA  (system)
   Genes: WP_061068199.1
Subsystem: pyruvate fermentation to acetone

1. acetyl-CoA C-acetyltransferase;acetoacetyl-CoA thiolase;acetyl-CoA acetyltransferase;acetoacetyl-CoA beta-ketothiolase, EC 2.3.1.9
   2 acetyl-CoA ⇌ acetoacetyl-CoA + coenzyme A  (system)
   Genes: WP_003033912.1 or QRZ63_RS10900 or WP_124021793.1
Subsystem: pyruvate fermentation to butanoate

1. acetyl-CoA C-acetyltransferase;acetoacetyl-CoA thiolase;acetyl-CoA acetyltransferase;acetoacetyl-CoA beta-ketothiolase, EC 2.3.1.9
   2 acetyl-CoA ⇌ acetoacetyl-CoA + coenzyme A  (system)
   Genes: WP_003033912.1 or QRZ63_RS10900 or WP_124021793.1
Subsystem: pyruvate fermentation to butanol I

1. acetyl-CoA C-acetyltransferase;acetoacetyl-CoA thiolase;acetyl-CoA acetyltransferase;acetoacetyl-CoA beta-ketothiolase, EC 2.3.1.9
   2 acetyl-CoA ⇌ acetoacetyl-CoA + coenzyme A  (system)
   Genes: WP_003033912.1 or QRZ63_RS10900 or WP_124021793.1
2. 3-hydroxybutyrate dehydrogenase type 2, EC 1.1.1.30
   (R)-3-hydroxybutanoate + NAD+ ⇌ acetoacetate + NADH + H+  (system)
   Genes: ucpA
Subsystem: ketogenesis

1. acetyl-CoA C-acetyltransferase;acetoacetyl-CoA thiolase;acetyl-CoA acetyltransferase;acetoacetyl-CoA beta-ketothiolase, EC 2.3.1.9
   2 acetyl-CoA ⇌ acetoacetyl-CoA + coenzyme A  (system)
   Genes: WP_003033912.1 or QRZ63_RS10900 or WP_124021793.1
2. acetoacetyl-CoA transferase;acetate-acetoacetate CoA-transferase, EC 2.8.3.9
   acetoacetate + acetyl-CoA ⇌ acetate + acetoacetyl-CoA  (system)
   Genes: WP_061068199.1
Subsystem: acetoacetate degradation (to acetyl CoA)

1. pyruvate:pyruvate acetaldehydetransferase (decarboxylating);alpha-acetolactate synthase;(S)-2-acetolactate synthase, EC 2.2.1.6
   H+ + 2 pyruvate → (S)-2-acetolactate + CO2  (system)
   Genes: ilvM or ilvN or ilvN or WP_071887318.1 or WP_124021889.1 or WP_124022125.1
2. [(S)-acetoin forming]-diacetyl reductase;diacetyl reductase [(S)-acetoin forming], EC 1.1.1.304
   diacetyl + NADH + H+ → (S)-acetoin + NAD+  (system)
   Genes: WP_061066971.1
Subsystem: pyruvate fermentation to (S)-acetoin

1. pyruvate:pyruvate acetaldehydetransferase (decarboxylating);alpha-acetolactate synthase;(S)-2-acetolactate synthase, EC 2.2.1.6
   H+ + 2 pyruvate → (S)-2-acetolactate + CO2  (system)
   Genes: ilvM or ilvN or ilvN or WP_071887318.1 or WP_124021889.1 or WP_124022125.1
Subsystem: pyruvate fermentation to (R)-acetoin I

1. pyruvate:pyruvate acetaldehydetransferase (decarboxylating);alpha-acetolactate synthase;(S)-2-acetolactate synthase, EC 2.2.1.6
   H+ + 2 pyruvate → (S)-2-acetolactate + CO2  (system)
   Genes: ilvM or ilvN or ilvN or WP_071887318.1 or WP_124021889.1 or WP_124022125.1
Subsystem: pyruvate fermentation to (R)-acetoin II

1. acetate kinase, EC 2.7.2.1
   acetate + ATP ⇌ acetyl phosphate + ADP  (system)
   Genes: WP_048211067.1 or eutQ or WP_101742252.1 or WP_124020972.1 or WP_124021637.1
Subsystem: glycine degradation (Stickland reaction)

1. acetate kinase, EC 2.7.2.1
   acetate + ATP ⇌ acetyl phosphate + ADP  (system)
   Genes: WP_048211067.1 or eutQ or WP_101742252.1 or WP_124020972.1 or WP_124021637.1
2. phosphate acetyltransferase;phosphotransacetylase, EC 2.3.1.8
   acetyl-CoA + phosphate ⇌ acetyl phosphate + coenzyme A  (system)
   Genes: pta or QRZ63_RS08665 or WP_124021809.1
Subsystem: methanogenesis from acetate

1. acetate kinase, EC 2.7.2.1
   acetate + ATP ⇌ acetyl phosphate + ADP  (system)
   Genes: WP_048211067.1 or eutQ or WP_101742252.1 or WP_124020972.1 or WP_124021637.1
2. phosphate acetyltransferase;phosphotransacetylase, EC 2.3.1.8
   acetyl-CoA + phosphate ⇌ acetyl phosphate + coenzyme A  (system)
   Genes: pta or QRZ63_RS08665 or WP_124021809.1
Subsystem: pyruvate fermentation to acetate IV

1. acetate kinase, EC 2.7.2.1
   acetate + ATP ⇌ acetyl phosphate + ADP  (system)
   Genes: WP_048211067.1 or eutQ or WP_101742252.1 or WP_124020972.1 or WP_124021637.1
2. phosphate acetyltransferase;phosphotransacetylase, EC 2.3.1.8
   acetyl-CoA + phosphate ⇌ acetyl phosphate + coenzyme A  (system)
   Genes: pta or QRZ63_RS08665 or WP_124021809.1
Subsystem: acetate and ATP formation from acetyl-CoA I

1. acetyl-coA synthetase;acetate:CoA ligase (AMP-forming);acetyl CoA synthetase;acetyl-CoA synthetase (AMP-forming), EC 6.2.1.1
   acetate + ATP + coenzyme A → acetyl-CoA + AMP + diphosphate  (system)
   Genes: WP_124021069.1
Subsystem: ethanol degradation III

1. acetyl-coA synthetase;acetate:CoA ligase (AMP-forming);acetyl CoA synthetase;acetyl-CoA synthetase (AMP-forming), EC 6.2.1.1
   acetate + ATP + coenzyme A → acetyl-CoA + AMP + diphosphate  (system)
   Genes: WP_124021069.1
Subsystem: cis-genanyl-CoA degradation

1. acetyl-coA synthetase;acetate:CoA ligase (AMP-forming);acetyl CoA synthetase;acetyl-CoA synthetase (AMP-forming), EC 6.2.1.1
   acetate + ATP + coenzyme A → acetyl-CoA + AMP + diphosphate  (system)
   Genes: WP_124021069.1
Subsystem: acetate conversion to acetyl-CoA

1. acetyl-coA synthetase;acetate:CoA ligase (AMP-forming);acetyl CoA synthetase;acetyl-CoA synthetase (AMP-forming), EC 6.2.1.1
   acetate + ATP + coenzyme A → acetyl-CoA + AMP + diphosphate  (system)
   Genes: WP_124021069.1
Subsystem: ethanol degradation IV

1. L-threonine aldolase, EC 4.1.2.48, 4.1.2.5
   L-threonine → acetaldehyde + glycine  (system)
   Genes: ltaE
2. acetaldehyde dehydrogenase (acylating);acetaldehyde dehydrogenase (acetylating);acylating aldehyde dehydrogenase, EC 1.2.1.10
   acetaldehyde + coenzyme A + NAD+ ⇌ acetyl-CoA + NADH + H+  (system)
   Genes: WP_003838629.1 or QRZ63_RS15930 or WP_124021106.1
Subsystem: L-threonine degradation IV

1. acetaldehyde dehydrogenase (acylating);acetaldehyde dehydrogenase (acetylating);acylating aldehyde dehydrogenase, EC 1.2.1.10
   acetaldehyde + coenzyme A + NAD+ ⇌ acetyl-CoA + NADH + H+  (system)
   Genes: WP_003838629.1 or QRZ63_RS15930 or WP_124021106.1
Subsystem: triethylamine degradation

1. acetaldehyde dehydrogenase (acylating);acetaldehyde dehydrogenase (acetylating);acylating aldehyde dehydrogenase, EC 1.2.1.10
   acetaldehyde + coenzyme A + NAD+ ⇌ acetyl-CoA + NADH + H+  (system)
   Genes: WP_003838629.1 or QRZ63_RS15930 or WP_124021106.1
Subsystem: 2-aminoethylphosphonate degradation I

1. 8-amino-7-oxononanoate synthase, EC 2.3.1.47
   pimeloyl-CoA + L-alanine + H+ → 8-amino-7-oxononanoate + CO2 + coenzyme A  (system)
   Genes: WP_124021266.1
Subsystem: 8-amino-7-oxononanoate biosynthesis III

1. LIPoyl ligase 2;octanoyl transferase, EC 2.3.1.181
   3-methylcrotonoyl-CoA-carboxylase-lysine + Octanoyl-ACP → Acyl carrier protein + Octanoylated-domains + H+  (system)
   Genes: lipB
2. lipoyl synthase, EC 2.8.1.8
   Fe4S4-Cluster-Protein + Octanoylated-domains + 6 H+ + 2 Reduced-ferredoxins + 2 S-Adenosyl-L-methionine → 2 5'-deoxyadenosine + 2 sulfide(2-) + (R)-N(6)-dihydrolipoyl-L-lysine residue + 4 Fe2+ + Iron-Sulfur-Cluster-Scaffold-Proteins + 2 L-methionine + 2 Oxidized-ferredoxins  (system)
   Genes: lipA
Subsystem: lipoate biosynthesis and incorporation I

1. lipoyl synthase, EC 2.8.1.8
   Fe4S4-Cluster-Protein + Octanoylated-domains + 6 H+ + 2 Reduced-ferredoxins + 2 S-Adenosyl-L-methionine → 2 5'-deoxyadenosine + 2 sulfide(2-) + (R)-N(6)-dihydrolipoyl-L-lysine residue + 4 Fe2+ + Iron-Sulfur-Cluster-Scaffold-Proteins + 2 L-methionine + 2 Oxidized-ferredoxins  (system)
   Genes: lipA
Subsystem: lipoate biosynthesis and incorporation III (Bacillus)

1. lipoate-protein ligase;octanoate-non-lipoylated apo domain ligase, EC 6.3.1.20
   ATP + octanoate + 3-methylcrotonoyl-CoA-carboxylase-lysine → AMP + Octanoylated-domains + diphosphate + H+  (system)
   Genes: WP_124020741.1
2. lipoyl synthase, EC 2.8.1.8
   Fe4S4-Cluster-Protein + Octanoylated-domains + 6 H+ + 2 Reduced-ferredoxins + 2 S-Adenosyl-L-methionine → 2 5'-deoxyadenosine + 2 sulfide(2-) + (R)-N(6)-dihydrolipoyl-L-lysine residue + 4 Fe2+ + Iron-Sulfur-Cluster-Scaffold-Proteins + 2 L-methionine + 2 Oxidized-ferredoxins  (system)
   Genes: lipA
Subsystem: lipoate biosynthesis and incorporation II

1. dihydrolipoamide dehydrogenase;dihydrolipoyl dehydrogenase;lipoamide acyltransferase N6-(dihydrolipoyl)lysine:NAD+ oxidoreductase, EC 1.8.1.4
   BCAA-dehydrogenase-DH-lipoyl + NAD+ ⇌ BCAA-dehydrogenase-lipoyl + NADH + H+  (system)
   Genes: WP_124021334.1
   Evidence: PMID 13767908, 13471525, 16746974, 10966480
Subsystem: 2-oxoisovalerate decarboxylation to isobutanoyl-CoA

1. 2,5-furan decarboxylase
   furan-2,5-dicarboxylate + H+ → 2-furoate + CO2  (system)
   Genes: WP_115601723.1
Subsystem: 5-hydroxymethylfurfural degradation

1. 2-oxoglutaramate amidase;2-oxoglutaramate omega-amidase;2-ketoglutaramate amidase, EC 3.5.1.111
   2-oxoglutaramate + H2O → 2-oxoglutarate + ammonium  (system)
   Genes: WP_124020678.1
   Evidence: PMID 21288482
Subsystem: S-methyl-5-thio-alpha-D-ribose 1-phosphate degradation I

1. 5-oxoprolinase;5-oxo-L-prolinase, EC 3.5.2.9
   5-oxo-L-proline + ATP + 2 H2O → ADP + L-glutamate + H+ + phosphate  (system)
   Genes: WP_061067535.1 or WP_124021293.1 or WP_124021294.1
2. cysteinylglycine dipeptidase;Cys-Gly metallodipeptidase, EC 3.4.13.18
   L-cysteinylglycine + H2O → L-cysteine + glycine  (system)
   Genes: WP_005134172.1 or pepD or WP_061068340.1 or WP_124021536.1
Subsystem: gamma-glutamyl cycle

1. trans-2,3-dihydro-3-hydroxy-anthranilate isomerase, EC 5.3.3.17
   (5S,6S)-6-amino-5-hydroxycyclohexa-1,3-diene-1-carboxylate → (1R,6S)-6-amino-5-oxocyclohex-2-ene-1-carboxylate  (system)
   Genes: WP_124021204.1
Subsystem: phenazine-1-carboxylate biosynthesis

1. phosphatidylglycerolmdashprolipoprotein diacylglyceryl transferase, EC 2.5.1.145
   L-1-PHOSPHATIDYL-GLYCEROL + -Cys- → a [prolipoprotein]-S-1,2-diacyl-sn-glyceryl-L-cysteine + H+ + sn-glycerol 1-phosphate  (system)
   Genes: lgt
2. apolipoprotein N-acyltransferase, EC 2.3.1.269
   Diacylglycerol-Prolipoproteins + Phosphoglycerides → 1-Lyso-phospholipids + H+ + N-acyl-(S-1,2-diacyl-sn-glyceryl)-L-cysteine residue  (system)
   Genes: WP_124021304.1
Subsystem: lipoprotein posttranslational modification

1. di-trans,poly-cis-decaprenyl diphosphate:isopentenyl-diphosphate undecaprenylcistransferase, EC 2.5.1.31
   8 isopentenyl diphosphate + (2E,6E)-farnesyl diphosphate → 8 diphosphate + di-trans,octa-cis-undecaprenyl diphosphate  (system)
   Genes: ispU
2. undecaprenyl pyrophosphate phosphatase, EC 3.6.1.27
   di-trans,octa-cis-undecaprenyl diphosphate + H2O → di-trans,octa-cis-undecaprenyl phosphate + H+ + phosphate  (system)
   Genes: ybjG or WP_048213256.1 or WP_124021162.1
Subsystem: di-trans,poly-cis-undecaprenyl phosphate biosynthesis

1. all-trans-octaprenyl-diphosphate synthase;octaprenyl diphosphate synthase, EC 2.5.1.90
   5 isopentenyl diphosphate + (2E,6E)-farnesyl diphosphate → all-trans-octaprenyl diphosphate + 5 diphosphate  (system)
   Genes: ispB
Subsystem: octaprenyl diphosphate biosynthesis

1. malonyl CoA-acyl carrier protein transacylase;[acyl-carrier-protein] S-malonyltransferase;[acp] S-malonyltransferase;malonyl-CoA:ACP transacylase;[acyl-carrier protein] S-malonyltransferase;malonyl CoA-acyl carrier protein transacylase, mitochondrial;malonyl-CoA:[acyl-carrier protein] S-malonyltransferase, EC 2.3.1.86, 2.3.1.85, 2.3.1.39
   Acyl carrier protein + malonyl-CoA → coenzyme A + Malonyl-acyl-carrierprotein-  (system)
   Genes: WP_124022144.1
2. malonyl-ACP decarboxylase;malonyl-[acp] decarboxylase
   Malonyl-acyl-carrierprotein- + H+ → Acetyl-ACP + CO2  (system)
   Genes: WP_124021817.1
Subsystem: mupirocin biosynthesis

1. malonyl-ACP decarboxylase;malonyl-[acp] decarboxylase
   Malonyl-acyl-carrierprotein- + H+ → Acetyl-ACP + CO2  (system)
   Genes: WP_124021817.1
2. acetoacetyl-[acp] synthase;3-oxoacyl-[acyl-carrier-protein] synthase, EC 2.3.1.179, 2.3.1.41, 2.3.1.85, 2.3.1.86
   Acetyl-ACP + Malonyl-acyl-carrierprotein- + H+ → Acyl carrier protein + Acetoacetyl-ACP + CO2  (system)
   Genes: QRZ63_RS21320 or WP_124021817.1 or WP_124022143.1
Subsystem: fatty acid biosynthesis initiation III

1. malonic semialdehyde reductase;malonate semialdehyde reductase;3-hydroxypropionate:NADP+ oxidoreductase, EC 1.1.1.298
   3-oxopropanoate + NADPH + H+ → 3-hydroxypropanoate + NADP+  (system)
   Genes: WP_048211705.1
Subsystem: uracil degradation III

1. [acyl-carrier-protein] S-acetyltransferase;acetyl CoA:ACP transacylase;acetyl-CoA:ACP transacylase, EC 2.3.1.86, 2.3.1.85, 2.3.1.38
   acetyl-CoA + Acyl carrier protein ⇌ Acetyl-ACP + coenzyme A  (system)
   Genes: WP_003832181.1
2. acetoacetyl-[acp] synthase;3-oxoacyl-[acyl-carrier-protein] synthase, EC 2.3.1.179, 2.3.1.41, 2.3.1.85, 2.3.1.86
   Acetyl-ACP + Malonyl-acyl-carrierprotein- + H+ → Acyl carrier protein + Acetoacetyl-ACP + CO2  (system)
   Genes: QRZ63_RS21320 or WP_124021817.1 or WP_124022143.1
Subsystem: superpathway of fatty acid biosynthesis initiation (E. coli)

1. [acyl-carrier-protein] S-acetyltransferase;acetyl CoA:ACP transacylase;acetyl-CoA:ACP transacylase, EC 2.3.1.86, 2.3.1.85, 2.3.1.38
   acetyl-CoA + Acyl carrier protein ⇌ Acetyl-ACP + coenzyme A  (system)
   Genes: WP_003832181.1
2. acetoacetyl-[acp] synthase;3-oxoacyl-[acyl-carrier-protein] synthase, EC 2.3.1.179, 2.3.1.41, 2.3.1.85, 2.3.1.86
   Acetyl-ACP + Malonyl-acyl-carrierprotein- + H+ → Acyl carrier protein + Acetoacetyl-ACP + CO2  (system)
   Genes: QRZ63_RS21320 or WP_124021817.1 or WP_124022143.1
Subsystem: fatty acid biosynthesis initiation II

1. trehalase, EC 3.2.1.28
   alpha,alpha-trehalose + H2O → alpha-D-glucopyranose + beta-D-glucopyranose  (system)
   Genes: WP_124021873.1
Subsystem: trehalose degradation VI (periplasmic)

1. 2-deoxy-5-keto-D-gluconate 6-phosphate aldolase;5-dehydro-2-deoxyphosphogluconate aldolase, EC 4.1.2.29
   5-dehydro-2-deoxy-D-gluconate 6-phosphate → glycerone phosphate + 3-oxopropanoate  (system)
   Genes: WP_124021905.1
Subsystem: myo-inositol degradation I

1. L-threonine kinase, EC 2.7.1.177
   ATP + L-threonine → ADP + L-threonine 3-O-phosphate + H+  (system)
   Genes: QRZ63_RS08610
2. L-threonine-O-3-phosphate decarboxylase;threonine-phosphate decarboxylase, EC 4.1.1.81
   L-threonine 3-O-phosphate + H+ → CO2 + (R)-1-amino-2-propanol O-2-phosphate  (system)
   Genes: WP_124021307.1
Subsystem: aminopropanol phosphate biosynthesis I

1. indolepyruvate decarboxylase;indole-3-pyruvate carboxy-lyase;3-(indol-3-yl)pyruvate carboxy-lyase, EC 4.1.1.74
   (indol-3-yl)pyruvate + H+ → CO2 + (indol-3-yl)acetaldehyde  (system)
   Genes: WP_124021360.1
Subsystem: indole-3-acetate biosynthesis VI (bacteria)

1. indolepyruvate decarboxylase;indole-3-pyruvate carboxy-lyase;3-(indol-3-yl)pyruvate carboxy-lyase, EC 4.1.1.74
   (indol-3-yl)pyruvate + H+ → CO2 + (indol-3-yl)acetaldehyde  (system)
   Genes: WP_124021360.1
Subsystem: L-tryptophan degradation VIII (to tryptophol)

1. 5-carboxymethyl-2-oxo-hex-3-ene-1,7-dioate decarboxylase, EC 4.1.1.68
   (3E,5R)-5-carboxy-2-oxohept-3-enedioate + H+ → CO2 + (4Z)-2-oxohept-4-enedioate  (system)
   Genes: QRZ63_RS12445
2. NADP+-dependent succinate-semialdehyde dehydrogenase;succinate semialdehyde dehydrogenase;succinate-semialdehyde dehydrogenase (NADP+), EC 1.2.1.79
   NADP+ + succinate semialdehyde + H2O → NADPH + 2 H+ + succinate  (system)
   Genes: WP_048212989.1
Subsystem: 4-hydroxyphenylacetate degradation

1. 4-hydroxybutyrate dehydrogenase;succinate semialdehyde reductase, EC 1.1.1.61
   NADH + H+ + succinate semialdehyde → 4-hydroxybutanoate + NAD+  (system)
   Genes: WP_126320218.1
Subsystem: succinate fermentation to butanoate

1. lauroyl acyltransferase, EC 2.3.1.241
   Dodecanoyl-ACP + alpha-Kdo-(2->4)-alpha-Kdo-(2->6)-lipid IVA → Acyl carrier protein + alpha-Kdo-(2->4)-alpha-Kdo-(2->6)-(lauroyl)-lipid IVA  (system)
   Genes: QRZ63_RS14295
2. myristoyl-acyl carrier protein-dependent acyltransferase, EC 2.3.1.243
   alpha-Kdo-(2->4)-alpha-Kdo-(2->6)-(lauroyl)-lipid IVA + Myristoyl-ACP → Acyl carrier protein + alpha-D-Kdo-(2rarr4)-alpha-D-Kdo-(2rarr6)-lipid A  (system)
   Genes: WP_126320165.1
Subsystem: (Kdo)2-lipid A biosynthesis I

1. NADHX epimerase, EC 5.1.99.6
   (R)-NADHX → (S)-NADHX  (system)
   Genes: WP_101742901.1
   Evidence: PMID 21994945
Subsystem: NADH repair

1. CoA-dependent propionaldehyde dehydrogenase;propanal dehydrogenase, EC 1.2.1.87
   coenzyme A + 1-propanal + NAD+ ⇌ NADH + propanoyl-CoA + H+  (system)
   Genes: WP_124021640.1
Subsystem: androstenedione degradation

1. C33-phthiodiolenone synthase
   Behenoyl-ACPs + 2 (S)-methylmalonyl-CoA + 3 malonyl-CoA + 5 NADPH + 10 H+ → C34-carboxyphthiodiolenone-PpsAE + 5 CO2 + 5 coenzyme A + 5 NADP+ + 2 H2O  (system)
   Genes: WP_124021201.1
Subsystem: phthiocerol biosynthesis

1. palmitoleoyl-[acp] thioesterase, EC 3.1.2.14
   O-(S-9Z-hexadecenoylpantetheine-4'-phosphoryl)-L-serine residue + H2O → Acyl carrier protein + palmitoleate + H+  (system)
   Genes: WP_061068802.1
Subsystem: palmitoleate biosynthesis II (plants and bacteria)

1. 5-formyl-3-hydroxy-2-methylpyridine 4-carboxylate 5-dehydrogenase, EC 1.2.1.100
   5-formyl-3-hydroxy-2-methylpyridine-4-carboxylate + NAD+ + H2O → 3-hydroxy-2-methylpyridine-4,5-dicarboxylate + NADH + 2 H+  (system)
   Genes: WP_061067904.1
Subsystem: vitamin B6 degradation

1. aspartate aminotransferase;aspartate transaminase, EC 2.6.1.1
   2-oxoglutarate + L-aspartate ⇌ L-glutamate + oxaloacetate  (system)
   Genes: WP_124021535.1
Subsystem: L-aspartate degradation I

1. aspartate aminotransferase;aspartate transaminase, EC 2.6.1.1
   2-oxoglutarate + L-aspartate ⇌ L-glutamate + oxaloacetate  (system)
   Genes: WP_124021535.1
Subsystem: L-aspartate biosynthesis

1. aspartate aminotransferase;aspartate transaminase, EC 2.6.1.1
   2-oxoglutarate + L-aspartate ⇌ L-glutamate + oxaloacetate  (system)
   Genes: WP_124021535.1
2. malate dehydrogenase;malate dehydrogenase (NAD-linked);malate dehydrogenase (NAD), EC 1.1.1.37
   (S)-malate + NAD+ ⇌ NADH + oxaloacetate + H+  (system)
   Genes: mdh
Subsystem: L-aspartate degradation II

1. thiamine phosphate synthase, EC 2.5.1.3
   4-amino-2-methyl-5-(diphosphooxymethyl)pyrimidine + 2-[(2R,5Z)-2-carboxy-4-methylthiazol-5(2H)-ylidene]ethyl phosphate + 2 H+ → CO2 + diphosphate + thiamine phosphate  (system)
   Genes: WP_101743153.1
Subsystem: thiamine diphosphate biosynthesis I (E. coli)

1. acetyl-CoA carboxyltransferase;acetyl-CoA carboxylase;acetyl-CoA carboxytransferase;acetyl/propionyl-coa carboxylase alpha chain;Biotin carboxylase;acetyl CoA carboxytransferase, EC 2.1.3.15
   acetyl-CoA + a [BCCP dimer]-N6-carboxybiotinyl-L-lysine → malonyl-CoA + a [BCCP dimer]-N6-biotinyl-L-lysine  (system)
   Genes: accA or WP_115601722.1
Subsystem: candicidin biosynthesis

1. lipoate adenylyl transferase;lipoate-ATP adenylate transferase;lipoate-protein ligase
   ATP + (R)-lipoate + H+ → (lipoyl)adenylate + diphosphate  (system)
   Genes: WP_124020741.1
Subsystem: lipoate salvage II

1. lipoate adenylyl transferase;lipoate-ATP adenylate transferase;lipoate-protein ligase
   ATP + (R)-lipoate + H+ → (lipoyl)adenylate + diphosphate  (system)
   Genes: WP_124020741.1
2. lipoate-protein ligase;lipoyl-adenylate-protein ligase;lipoyl-adenylate--protein ligase
   (lipoyl)adenylate + 3-methylcrotonoyl-CoA-carboxylase-lysine → AMP + Lipoyl-Protein-N6-lipoyllysine + 2 H+  (system)
   Genes: WP_124020741.1
Subsystem: lipoate salvage I

1. L-1,2-propanediol dehydrogenase;L-1,2-propanediol reductase
   NAD+ + (S)-propane-1,2-diol ⇌ acetol + NADH + H+  (system)
   Genes: WP_101742380.1 or WP_124021997.1
Subsystem: acetone degradation III (to propane-1,2-diol)

1. isoprimeverose alpha-xylosidase, EC 3.2.1.177
   isoprimeverose + H2O → D-Glucose + alpha-D-xylopyranose  (system)
   Genes: WP_124021824.1 or WP_124021902.1
   Evidence: PMID 11523897
Subsystem: xyloglucan degradation II (exoglucanase)

1. malonyl CoA-acyl carrier protein transacylase;[acyl-carrier-protein] S-malonyltransferase;[acp] S-malonyltransferase;malonyl-CoA:ACP transacylase;[acyl-carrier protein] S-malonyltransferase;malonyl CoA-acyl carrier protein transacylase, mitochondrial;malonyl-CoA:[acyl-carrier protein] S-malonyltransferase, EC 2.3.1.86, 2.3.1.85, 2.3.1.39
   Acyl carrier protein + malonyl-CoA → coenzyme A + Malonyl-acyl-carrierprotein-  (system)
   Genes: WP_124022144.1
Subsystem: fatty acid biosynthesis (plant mitochondria)

1. D-alanyl-D-alanine dipeptidase;D,D-dipeptidase, EC 3.4.13.22
   D-alanyl-D-alanine + H2O → 2 D-alanine  (system)
   Genes: WP_124022075.1
Subsystem: vancomycin resistance II

1. 4,5-DOPA-dioxygenase;4,5-DOPA dioxygenase extradiol, EC 1.13.11.29
   L-dopa + oxygen → 4,5-seco-dopa + H+  (system)
   Genes: WP_105242194.1
Subsystem: betalamic acid biosynthesis

1. hydrogenase
   H+ + Reduced-hydrogenase-3 → H2 + Oxidized-hydrogenase-3  (system)
   Genes: hydN or hycG or hycE or WP_043017341.1 or WP_101741657.1 or WP_124020828.1 or WP_124020829.1 or WP_124021931.1
2. formate dehydrogenase
   formate + Oxidized-hydrogenase-3 → CO2 + Reduced-hydrogenase-3  (system)
   Genes: WP_082759560.1 or WP_124021663.1
Subsystem: hydrogen production V

1. ubiquinol--cytochrome-c reductase
   2 Cytochromes-C-Oxidized + UQH2 → 2 H+ + 2 A-REDUCED-TORY-PROTEIN + UQ  (system)
   Genes: WP_124021101.1
2. NADH:ubiquinone oxidoreductase (H+-transporting);NADH dehydrogenase;NADH-ubiquinone oxidoreductase;proton-translocating NADH-quinone oxidoreductase, EC 7.1.1.2
   NADH + H+ + UQ ⇌ NAD+ + UQH2  (system)
   Genes: nuoK or nuoM or WP_003028059.1 or nuoI or nuoH or nuoE or nuoB or nuoF or nuoA or WP_048211071.1 or nuoN or WP_048213512.1 or nuoC or WP_124021808.1
Subsystem: Fe(II) oxidation

1. tetrathionate reductase
   tetrathionate + A(H2) ⇌ an oxidized electron carrier + 2 thiosulfate  (system)
   Genes: WP_086523839.1 or WP_124021727.1 or WP_124021728.1
Subsystem: tetrathionate reduction I (to thiosulfate)

1. unsaturated rhamnogalacturonyl hydrolase, EC 3.2.1.172
   2-O-(4-deoxy-beta-L-threo-hex-4-enopyranuronosyl)-alpha-L-rhamnopyranose + H2O → 4-deoxy-L-threo-hex-4-enopyranuronate + L-Rhamnose  (system)
   Genes: WP_124021019.1
   Evidence: PMID 15906318, 16781735, 16870154
Subsystem: rhamnogalacturonan type I degradation II (bacteria)

1. nitrate reductase (cytochrome), EC 1.9.6.1
   nitrate + 2 H+ + 2 A-REDUCED-TORY-PROTEIN → nitrite + 2 Cytochromes-C-Oxidized + H2O  (system)
   Genes: napB or WP_124021787.1
Subsystem: nitrate reduction IV (dissimilatory)

1. glycine decarboxylase;glycine dehydrogenase, EC 1.4.4.2
   glycine + PROTEIN-LIPOYLLYSINE + H+ ⇌ AMINOMETHYLDIHYDROLIPOYL-GCVH + CO2  (system)
   Genes: WP_124020893.1
Subsystem: glycine biosynthesis II

1. 1-monoacylglycerol acylhydrolase;monoacylglycerol lipase, EC 3.1.1.23
   CPD-504 + H2O → Fatty-Acids + glycerol + H+  (system)
   Genes: WP_124021947.1
Subsystem: triacylglycerol degradation

1. 3-phosphoglycerate phosphatase;3-phospho-D-glycerate phosphatase, EC 3.1.3.38
   3-phospho-D-glycerate + H2O → (R)-glycerate + phosphate  (system)
   Genes: WP_124021485.1
Subsystem: L-serine biosynthesis II

1. thioredoxin reductase, EC 1.8.1.9
   NADPH + Ox-Thioredoxin + H+ → NADP+ + Red-Thioredoxin  (system)
   Genes: trxB
Subsystem: thioredoxin pathway

1. 3-dehydroquinate dehydratase, EC 4.2.1.10
   3-dehydroquinate ⇌ 3-dehydroshikimate + H2O  (system)
   Genes: aroD
Subsystem: gallate biosynthesis

1. 3-dehydroquinate dehydratase, EC 4.2.1.10
   3-dehydroquinate ⇌ 3-dehydroshikimate + H2O  (system)
   Genes: aroD
Subsystem: quinate degradation II

1. 3-dehydroquinate dehydratase, EC 4.2.1.10
   3-dehydroquinate ⇌ 3-dehydroshikimate + H2O  (system)
   Genes: aroD
Subsystem: quinate degradation I

1. periplasmic nitrite reductase, EC 1.7.2.2
   nitrite + 8 H+ + 6 A-REDUCED-TORY-PROTEIN → ammonium + 2 H2O + 6 Cytochromes-C-Oxidized  (system)
   Genes: WP_124021068.1
2. formate dehydrogenase;formate dehydrogenase N, EC 1.17.5.3
   formate + Menaquinones + H+ → CO2 + MQH2  (system)
   Genes: WP_003020306.1 or fdnI or fdoH or WP_005121818.1 or WP_105242173.1 or WP_115602042.1 or WP_124021179.1 or WP_124021983.1 or WP_124022081.1
Subsystem: formate to nitrite electron transfer

1. selenide, water dikinase;selenophosphate synthetase, EC 2.7.9.3
   ATP + selenide + H2O → AMP + phosphate + selenophosphate  (system)
   Genes: WP_124021676.1
2. seryl-tRNAsec synthetase;L-serine:tRNASec ligase (AMP-forming), EC 6.1.1.11
   ATP + L-serine + ALA-tRNAs → AMP + L-seryl-SEC-tRNAs + diphosphate  (system)
   Genes: serS
Subsystem: L-selenocysteine biosynthesis II (archaea and eukaryotes)

1. 2-(5''-triphosphoribosyl)-3'-dephosphocoenzyme-A synthase;triphosphoribosyl-dephospho-CoA synthase, EC 2.4.2.52
   ATP + 3'-dephospho-CoA + H+ → 2'-(5''-triphospho-alpha-D-ribosyl)-3'-dephospho-CoA + adenine  (system)
   Genes: WP_061067504.1
Subsystem: malonate decarboxylase activation

1. ribosylnicotineamide kinase;nicotinamide riboside kinase;ribosylnicotinamide kinase, EC 2.7.1.22
   ATP + 1-(beta-D ribofuranosyl)nicotinamide → ADP + beta-nicotinamide D-ribonucleotide + H+  (system)
   Genes: nadR
2. nicotinamide mononucleotide adenylyltransferase;NMN adenylyltransferase, EC 2.7.7.1
   ATP + beta-nicotinamide D-ribonucleotide + H+ → NAD+ + diphosphate  (system)
   Genes: nadR
Subsystem: NAD salvage pathway IV (from nicotinamide riboside)

1. nicotinamide mononucleotide adenylyltransferase;NMN adenylyltransferase, EC 2.7.7.1
   ATP + beta-nicotinamide D-ribonucleotide + H+ → NAD+ + diphosphate  (system)
   Genes: nadR
Subsystem: NAD biosynthesis III (from nicotinamide)

1. undecaprenyl-phosphate glucose phosphotransferase, EC 2.7.8.31
   UDP-alpha-D-glucose + di-trans,octa-cis-undecaprenyl phosphate → alpha-D-glucopyranosyl-diphosphoundecaprenol + UMP  (system)
   Genes: WP_061068418.1
Subsystem: acetan biosynthesis

1. undecaprenyl-phosphate glucose phosphotransferase, EC 2.7.8.31
   UDP-alpha-D-glucose + di-trans,octa-cis-undecaprenyl phosphate → alpha-D-glucopyranosyl-diphosphoundecaprenol + UMP  (system)
   Genes: WP_061068418.1
Subsystem: xanthan biosynthesis

1. farnesyl diphosphate phosphohydrolase;farnesyl diphosphate phosphatase, EC 3.6.1.68
   (2E,6E)-farnesyl diphosphate + H2O → (2E,6E)-farnesyl phosphate + H+ + phosphate  (system)
   Genes: WP_048213256.1
   Evidence: PMID 19168029
Subsystem: juvenile hormone III biosynthesis I

1. kynurenine aminotransferase;kynurenine--oxoglutarate transaminase;kynurenine oxoglutarate aminotransferase;kynurenine-alpha aminoadipate aminotransferase;kynurenine-oxoglutarate transaminase, EC 2.6.1.7
   2-oxoglutarate + L-kynurenine ⇌ 4-(2-aminophenyl)-2,4-dioxobutanoate + L-glutamate  (system)
   Genes: WP_124021535.1
Subsystem: L-tryptophan degradation XI (mammalian, via kynurenine)

1. (3R)-3-hydroxydodecanoyl dehydratase;(R)-3-hydroxydodecanoyl-[acp] dehydratase;(3R)-3-hydroxydodecanoyl-[acyl-carrier protein] dehydratase;(R)3-hydroxydodecanoyl-[acp]-[acyl-carrier protein]hydro-lyase (trans-dodeca-2-enoyl-[acyl-carrier-protein]-forming), EC 2.3.1.86, 2.3.1.85, 4.2.1.59
   D-3-Hydroxydodecanoyl-[acp] → (2E)-Dodecenoyl-[acp] + H2O  (system)
   Genes: fabZ
Subsystem: oleate biosynthesis IV (anaerobic)

1. R(+)-3,4-dihydroxyphenyllactate:NADP+ oxidoreductase;hydroxyphenyllactate dehydrogenase, EC 1.1.1.237
   3-(3,4-dihydroxyphenyl)pyruvate + NADH-P-OR-NOP + H+ → (R)-3-(3,4-dihydroxyphenyl)lactate + NAD(P)+  (system)
   Genes: WP_061067581.1
Subsystem: rosmarinic acid biosynthesis II

1. guanosine-5'-phosphate phosphohydrolase;GMP 5'-nucleotidase;5'-GMP-nucleotidase, EC 3.1.3.5
   GMP + H2O → guanosine + phosphate  (system)
   Genes: yrfG
Subsystem: guanosine nucleotides degradation II